EMBL GEMs Lactobacillus vaginalis DSM 5837 ATCC 49540: Amino acids and related molecules
Organism: Lactobacillus vaginalis DSM 5837 ATCC 49540
11 reactions and 6 genes.
The model file names no subsystems; reactions are grouped by the subsystem or pathway that their identifiers have in BiGG, VMH, KEGG or MetaCyc, so a group may be only a fragment of its pathway.

reaction | equation | compartment | EC | gene rule | PMID
APATi: Tetrahydrodipicolinate acetyltransferase | Acetyl-CoA + H2O + 2,3,4,5-Tetrahydrodipicolinate → CoA + N Acetyl L 2 amino 6 oxopimelate | cytosol | 2.3.1.-, 2.3.1.89 | WP_003717159.1 | -
APTA1i: Acetyl L L diaminopimelate aminotransferase | L-Glutamate + N Acetyl L 2 amino 6 oxopimelate → 2-Oxoglutarate + N6 Acetyl LL 2 6 diaminopimelate | cytosol | - | WP_003717155.1 | -
ADPDA: N6 acetyl LL 2 6 diaminoheptanedioate amidohydrolase | H2O + N6 Acetyl LL 2 6 diaminopimelate ⇌ LL-2,6-Diaminoheptanedioate + Acetate | cytosol | - | WP_003717158.1 | -
ORNTA_1: Ornithine transaminase | 2-Oxoglutarate + L Ornithine → L-Glutamate + L-Glutamate 5-semialdehyde | cytosol | 2.6.1.13 | - | -
ARGN_1: Arginase | L-Arginine + H2O → Urea + L Ornithine | cytosol | 3.5.3.1 | - | -
METSR_R1: L methionine R oxide reductase  trdrd | Reduced thioredoxin + L methionine R oxide → H2O + L-Methionine + Oxidized thioredoxin | cytosol | - | - | -
METSR_S2: L methionine S oxide reductase  H2O2 | Hydrogen peroxide + L-Methionine → H2O + L Methionine S oxide | cytosol | - | msrA | -
METSR_S1: L methionine S oxide reductase  trdrd | Reduced thioredoxin + L Methionine S oxide → H2O + L-Methionine + Oxidized thioredoxin | cytosol | 1.8.4.13, 1.8.4.14 | msrA | -
RHCYS: 5 deoxyribos 5 ylhomocysteinase | H2O + S-Ribosyl-L-homocysteine → L-Homocysteine + D-Ribose | cytosol | 4.4.1.21 | - | -
SHSL3: O succinylhomoserine lyase  methanethiol | O-Succinyl-L-homoserine + Methanethiol → H+ + L-Methionine + Succinate | cytosol | 4.2.99.9 | WP_040531782.1 | -
TRPAS1: Tryptophanase  L cysteine | L-Cysteine + H2O → H+ + Hydrogen sulfide + Ammonium + Pyruvate | cytosol | 4.4.1.1, 4.4.1.28, 4.4.1.8 | WP_003717504.1 | -